One subsystem of Stanieria-Cyanosphaera (paromita98/RECONSTRUCTION-OF-GENOME-SCALE-METABOLIC-MODEL), a genome-scale metabolic model of Stanieria cyanosphaera: 4 reactions.

1. Anthranilate:CoA ligase (AMP-forming), EC 6.2.1.32
   ATP + CoA + Anthranilate -> PPi + AMP + Anthranilyl-CoA  (cytosol)

2. anthranilyl-CoA,NADH:oxygen oxidoreductase (de-aromatizing), EC 1.14.13.40
   2 H+ + O2 + 2 NADH + Anthranilyl-CoA -> H2O + 2 NAD + 2-Amino-5-oxo-cyclohex-1-enecarboxy-CoA  (cytosol)

3. anthranilyl-CoA,NADH:oxygen oxidoreductase (de-aromatizing), EC 1.14.13.40
   2 H+ + O2 + 2 NADPH + Anthranilyl-CoA -> H2O + 2 NADP + 2-Amino-5-oxo-cyclohex-1-enecarboxy-CoA  (cytosol)

4. N-Methylanthranilate:CoA ligase (AMP-forming), EC 6.2.1.32
   ATP + CoA + N-Methylanthranilate -> PPi + AMP + N-Methylanthraniloyl-CoA  (cytosol)

Subsystem: anthranilate degradation II (aerobic)